Genome-scale metabolic model of Aspergillus oryzae (rpazuki/Organisms-Of-Interest): Uptake reactions (Carbohydrates)
Organism: an organism or community that the file does not name
27 reactions.

1. Uptake of Maltose (r2219)
   ATP [cytosol] → ADP [cytosol] + phosphate [cytosol] + maltose [extracellular space] Closed in the default model.

Boundary reactions, extracellular space, enters the system: D-glucose.

Boundary reactions, extracellular space, closed by default: D-galactose; D-fructose; D-mannose; L-sorbose; D-arabinose; L-arabinose; D-ribose; D-ribulose; D-xylose; D-xylulose; L-xylulose; D-erythrose; lactose; pectate; cellotriose; cellobiose; cellulose; amylopectin; amylose; glycogen; starch; 1,3-beta-D-glucan; mannans; alpha-L-arabinan; xylans.